bg11-EX_photon_e:5.41-13_a_sunrise_30Context_Model (extrevaro/e-merlin): genome-scale metabolic model of an organism or community that the file does not name
File bg11-EX_photon_e:5.41-13_a_sunrise_30Context_Model.xml in the GitHub repository extrevaro/e-merlin.

The model has 659 reactions, 795 metabolites and 628 genes. Metabolites by compartment: cytosol 680, periplasm 56, extracellular space 49, thylakoid lumen 10.
The model file names no subsystems; reactions are grouped by the subsystem or pathway that their identifiers have in BiGG, VMH, KEGG or MetaCyc, so a group may be only a fragment of its pathway.

Subsystems (reactions, genes):
- Cell Envelope Biosynthesis: 68, 30
- Cofactor and Prosthetic Group Biosynthesis: 66, 68
- Nucleotide Salvage Pathway: 32, 25
- Fatty acid biosynthesis: 30, 9
- Arginine and proline metabolism: 25, 21
- Glycerophospholipid metabolism: 25, 7
- Galactolipids metabolism: 23, 2
- Porphyrin and chlorophyll metabolism: 20, 19
- Glycolysis / Gluconeogenesis: 20, 31
- Exchange and demand reactions: 19, 0
- Purine and Pyrimidine Biosynthesis: 19, 20
- Tyrosine, Tryptophan, and Phenylalanine Metabolism: 19, 21
- Transport, Outer Membrane Porin: 19, 10
- Valine, leucine, and isoleucine metabolism: 16, 13
- Alternate Carbon Metabolism: 13, 16
- Carotenoid biosynthesis: 13, 7
- Transport, Inner Membrane: 13, 30
- Inorganic Ion Transport and Metabolism: 12, 46
- Threonine and Lysine Metabolism: 11, 11
- Histidine metabolism: 11, 13
- Folate Metabolism: 10, 9
- Pentose phosphate pathway: 10, 10
- Sulfolipid Biosynthesis: 10, 2
- Oxidative Phosphorylation: 9, 24
- Ubiquinone and other pterpenoids biosynthesis: 7, 5
- Citric Acid Cycle: 6, 7
- tRNA charging: 6, 6
- Nitrogen metabolism: 6, 6
- Photosynthesis: 6, 80
- Cysteine Metabolism: 6, 7
- Membrane Lipid Metabolism: 5, 9
- Pyruvate metabolism: 5, 5
- Methionine Metabolism: 5, 3
- Glutamate metabolism: 5, 7
- Lipopolysaccharide Biosynthesis / Recycling: 5, 5
- Transport: 5, 24
- Alanine and Aspartate Metabolism: 4, 5
- Vitamins and Cofactor Biosynthesis: 4, 2
- Glycine and Serine Metabolism: 4, 4
- Terpenoid backbone biosynthesis: 3, 2
- Anaplerotic Reactions: 3, 3
- Tyrosine metabolism: 2, 2
- Amino Acid Metabolism: 2, 2
- PHB byosynthesis: 2, 3
- Riboflavin metabolism: 2, 2
- Central Metabolism: 2, 3
- Starch and sucrose metabolism: 2, 2
- Cofactor biosynthesis: Vitamin B12: 2, 4
- Peptidoglycan biosynthesis: 2, 3
- Polyprenyl Metabolism: 2, 1
- Transport: Thylakoid Membrane: 2, 1
- Glyoxylate and dicarboxylate metabolism: 2, 2
- beta-Alanine metabolism: 1, 1
- Tryptophan metabolism: 1, 1
- ROS Detoxification: 1, 1
- Cofactor and Prosthetic Group Biosynthesis, Porphyrin and Chlorophyll Metabolism: 1, 2
- Purine metabolism: 1, 1
- Nucleotide Metabolism: 1, 1
- Thiamine metabolism: 1, 1
- IMP Biosynthesis: 1, 2
- Folate biosynthesis: 1, 1
- Glycerolipid metabolism: 1, 1
- Glutathione metabolism: 1, 1
- Methylglyoxal Metabolism: 1, 2
- Cholesterol metabolism: 1, 1
- Hydrogen production: 1, 5
- Butanoate metabolism: 1, 2
- Heme Degradation: 1, 2
- Fructose and mannose metabolism: 1, 2
- NAD Metabolism: 1, 1
- Aminosugar metabolism: 1, 1
- Carbon fixation: 1, 2
- Pyrimidine metabolism: 1, 2
- Nucleotides: 1, 1
- Sulfur Cysteine and methionine metabolism: 1, 1
- Terpenoid Biosynthesis: 1, 1
- UREA CYCLE: 1, 7
- Phylloquinone biosynthesis: 1, 1
- Intracellular source/sink: 1, 0
- Biomass and maintenance functions: 1, 0
- Calvin cycle/Pentose phosphate pathway: 1, 1
- Photorespiration/Glyoxylate Degredation: 1, 1
- Amino acid metabolism: Cysteine and Methionine metabolism: 1, 1
- Intracellular demand: 1, 0
- Glycogen and sucrose metabolism: 1, 1
- Sterol Metabolism: 1, 1
- Phenylalanine metabolism: 1, 1
- Reactions with no subsystem: 1, 2
- Glyoxylate Metabolism: 1, 4
- Vitamin B6 metabolism: 1, 1
- Pyridoxine Metabolism: 1, 1

Biomass reaction Autotrophic Biomass Ecuation: 48.7499 H2O [cytosol] + 53.4862 ATP C10H12N5O13P3 [cytosol] + 0.000335 Nicotinamide adenine dinucleotide phosphate - reduced [cytosol] + 0.00011167 Nicotinamide adenine dinucleotide phosphate [cytosol] + 0.23149 L-Aspartate [cytosol] + 4.4667e-05 Nicotinamide adenine dinucleotide - reduced [cytosol] + 0.0017867 Nicotinamide adenine dinucleotide [cytosol] + 0.03327 Putrescine [cytosol] + 0.13259 GTP C10H12N5O14P3 [cytosol] + 0.000279 Acetyl-CoA [cytosol] + 0.0034222 Beta-Carotene [cytosol] + 3.1267e-05 Malonyl CoA C24H33N7O19P3S [cytosol] + 0.0029056 Zeaxanthin [cytosol] + 0.0025182 Echinenone [cytosol] + 0.27871 L-Glutamate [cytosol] + 0.000223 S-Adenosyl-L-methionine [cytosol] + 0.0001675 Coenzyme A [cytosol] + 0.090279 L-Methionine [cytosol] + 0.000223 10-Formyltetrahydrofolate [cytosol] + 0.00022333 Riboflavin C17H20N4O6 [cytosol] + 0.00022333 5,6,7,8-Tetrahydrofolate [cytosol] + 0.01136 Ammonium [cytosol] + 0.39075 L-Alanine [cytosol] + 0.25602 L-Glutamine [cytosol] + 0.021191 Chlorophyll a [cytosol] + 0.000223 Adenosylcobalamin [cytosol] + 0.0030293 Co2+ [cytosol] + 0.0015338 Digalactosyl-diacylglycerol(n-C16 1) [cytosol] + 7.8137e-05 1,2-Diacyl-3-beta-D-galactosyl-sn-glycerol (n-C18 0) [cytosol] + 0.0003552 Digalactosyl-diacylglycerol(n-C18 0) [cytosol] + 0.00072349 1,2-Diacyl-3-beta-D-galactosyl-sn-glycerol (n-C18 1) [cytosol] + 0.00046418 Digalactosyl-diacylglycerol(n-C18 1) [cytosol] + 0.00072349 1,2-Diacyl-3-beta-D-galactosyl-sn-glycerol (n-C18 1) [cytosol] + 0.13735 UTP C9H11N2O15P3 [cytosol] + 0.00046418 Digalactosyl-diacylglycerol(n-C18 1) [cytosol] + 0.1241 CTP C9H12N3O14P3 [cytosol] + 0.0096572 1,2-Diacyl-3-beta-D-galactosyl-sn-glycerol (n-C18 2) [cytosol] + 0.0053017 Digalactosyl-diacylglycerol(n-C18 2) [cytosol] + 0.014397 1,2-Diacyl-3-beta-D-galactosyl-sn-glycerol (n-C18 3) [cytosol] + 0.011532 Digalactosyl-diacylglycerol(n-C18 3) [cytosol] + 7.2349e-05 1,2-Diacyl-3-beta-D-galactosyl-sn-glycerol (n-C18 3) [cytosol] + 0.00015136 Digalactosyl-diacylglycerol(n-C18 3) [cytosol] + 0.00043409 1,2-Diacyl-3-beta-D-galactosyl-sn-glycerol (n-C18 4) [cytosol] + 0.000223 Chorismate [cytosol] + 0.00062563 Digalactosyl-diacylglycerol(n-C18 4) [cytosol] + 0.045834 L-Cysteine [cytosol] + 0.23195 L-Arginine [cytosol] + 0.1926 L-Lysine [cytosol] + 0.18658 L-Asparagine [cytosol] + 0.33982 Glycine [cytosol] + 0.0002233 5,10-Methylenetetrahydrofolate [cytosol] + 0.21031 Glycogen C6H10O5 [cytosol] + 0.024022 DCTP C9H12N3O13P3 [cytosol] + 0.030329 1,2-Diacyl-3-beta-D-galactosyl-sn-glycerol (n-C16) [cytosol] + 0.020767 Digalactosyl-diacylglycerol(n-C16) [cytosol] + 0.0017653 1,2-Diacyl-3-beta-D-galactosyl-sn-glycerol (n-C16 1) [cytosol] + 0.000223 Reduced glutathione [cytosol] + 0.0075733 Magnesium [cytosol] + 0.006816 Fe2+ [cytosol] + 0.00022333 Protoheme C34H30FeN4O4 [cytosol] + 0.000223 Heme O C49H56FeN4O5 [cytosol] + 0.0002233 Flavin adenine dinucleotide oxidized [cytosol] + 0.000223 Heme A C49H55FeN4O6 [cytosol] + 0.085649 L-Histidine [cytosol] + 0.024092 DGTP C10H12N5O13P3 [cytosol] + 0.026402 DTTP C10H13N2O14P3 [cytosol] + 0.026311 DATP C10H12N5O12P3 [cytosol] + 0.0016142 Gamma-Carotene [cytosol] + 0.28889 L-Isoleucine [cytosol] + 0.23611 L-Proline [cytosol] + 0.26713 L-Serine [cytosol] + 0.52501 L-Leucine [cytosol] + 0.025228 Peptidoglycan subunit of Synechocystis sp. PCC8603 [periplasm] + 0.025228 Lipid A Disaccharide [cytosol] + 5.353e-05 Undecaprenyl diphosphate [cytosol] + 0.0079965 Phosphatidylglycerol (dihexadecanoyl, n-C16:0) [cytosol] + 0.000223 5-Methyltetrahydrofolate [cytosol] + 0.00013632 Phosphatidylglycerol (dihexadec-9-enoyl, n-C16:1) [cytosol] + 0.00027416 Phosphatidylglycerol (dioctadecanoyl, n-C18:0) [cytosol] + 0.00051025 Phosphatidylglycerol (dioctadec-11-enoyl, n-C18:1) [cytosol] + 0.00051025 Phosphatidylglycerol (dioctadec-9-enoyl, n-C18 1) [cytosol] + 0.0051823 Phosphatidylglycerol (dioctadec-9-12-dienoyl, n-C18 2) [cytosol] + 1e-06 Phosphatidylglycerol (dioctadec-6-9-12-trienoyl, n-C18 3) [cytosol] + 0.0012947 Phosphatidylglycerol (dioctadec-9-12-15-trienoyl, n-C18 3) [cytosol] + 0.003787 Sulfate [cytosol] + 1e-06 Phosphatidylglycerol (dioctadec-6-9-12-15-tetraenoyl, n-C18 4) [cytosol] + 0.18473 L-Phenylalanine [cytosol] + 0.31019 L-Valine [cytosol] + 0.0067443 Spermidine [cytosol] + 0.0016444 Phylloquinone [cytosol] + 0.023887 Sulfoquinovosyldiacylglycerol (n-C16 0) [cytosol] + 0.0027596 Sulfoquinovosyldiacylglycerol (n-C16 1) [cytosol] + 0.00025246 Sulfoquinovosyldiacylglycerol (n-C18 3) [cytosol] + 0.00052434 Sulfoquinovosyldiacylglycerol (n-C18 0) [cytosol] + 0.0030684 Sulfoquinovosyldiacylglycerol (n-C18 1) [cytosol] + 0.0030684 Sulfoquinovosyldiacylglycerol (n-C18 1) [cytosol] + 0.0081564 Sulfoquinovosyldiacylglycerol (n-C18 2) [cytosol] + 0.00034956 Sulfoquinovosyldiacylglycerol (n-C18 3) [cytosol] + 1e-06 Sulfoquinovosyldiacylglycerol (n-C18 4) [cytosol] + 0.003787 Sodium [cytosol] + 9.8267e-05 Succinyl-CoA [cytosol] + 0.25278 L-Threonine [cytosol] + 0.13426 L-Tyrosine [cytosol] + 1.4478e-05 Gamma-Tocopherol [cytosol] + 0.00026324 Alpha-Tocopherol [cytosol] + 0.00022376 Delta-Tocopherol [cytosol] + 1.4478e-05 Beta-Tocopherol [cytosol] + 0.1692 Potassium [cytosol] + 0.071297 L-Tryptophan [cytosol] + 0.0030293 Molybdate [cytosol] + 0.006816 Iron (Fe3+) [cytosol] + 0.003029 Manganese [cytosol] + 0.003008 Copper [cytosol] + 0.003008 Zinc [cytosol] + 0.004512 Calcium [cytosol] => 53.35 ADP C10H12N5O10P2 [cytosol] + 53.35 H+ [cytosol] + 0.63107 Diphosphate [cytosol] + 53.3462 Phosphate [cytosol]